One subsystem of Lactobacillus plantarum strain CIF17AN8 (Tjmoutinho/Lactobacillus), a genome-scale metabolic model of Lactiplantibacillus plantarum: 3 reactions and 2 genes.
The model file names no subsystems; reactions are grouped by the subsystem or pathway that their identifiers have in BiGG, VMH, KEGG or MetaCyc, so a group may be only a fragment of its pathway.

- H2O + Inositol 1-phosphate -> Phosphate + L-Inositol in the cytosol. 1D-myo-Inositol 1-phosphate phosphohydrolase (EC 3.1.3.25), encoded by 1590_._347_._peg_._1810.
- ATP + Inositol 1,3,4,6-tetrakisphosphate <-> ADP + Inositol 1,3,4,5,6-pentakisphosphate in the cytosol. ATP:1D-myo-inositol-1,3,4,6-tetrakisphosphate 5-phosphotransferase (EC 2.7.1.140), encoded by 1590_._347_._peg_._1424.
- H2O + Inositol 4-phosphate -> Phosphate + L-Inositol in the cytosol. 1D-myo-Inositol 4-phosphate phosphohydrolase (EC 3.1.3.25), encoded by 1590_._347_._peg_._1810.

Subsystem: Inositol phosphate metabolism